modelKMX_BGL (edkerk/pcSecYeastSpecies): Reactions with no subsystem (part 94 of 113)
Organism: an organism or community that the file does not name
17128 reactions and 738 genes.

- 1507 ATP + 3014 H2O + 1507 GTP + 42 Val-tRNA(Val) + 54 Ile-tRNA(Ile) + 79 Leu-tRNA(Leu) + 4 Trp-tRNA(Trp) + 15 Met-tRNA(Met) + 11 Cys-tRNA(Cys) + 18 His-tRNA(His) + 29 Tyr-tRNA(Tyr) + 35 Ala-tRNA(Ala) + 40 Asn-tRNA(Asn) + 23 Gln-tRNA(Gln) + 47 Gly-tRNA(Gly) + 60 Lys-tRNA(Lys) + 31 Phe-tRNA(Phe) + 31 Pro-tRNA(Pro) + 67 Ser-tRNA(Ser) + 52 Thr-tRNA(Thr) + 36 Asp-tRNA(Asp) + 29 s_0428 + 50 s_0748 -> 3014 H+ + 1507 ADP + 3014 phosphate + 1507 GDP + 42 tRNA(Val), cytoplasmic + 54 tRNA(Ile), cytoplasmic + 79 tRNA(Leu), cytoplasmic + 4 tRNA(Trp), cytoplasmic + 15 tRNA(Met), cytoplasmic + 11 tRNA(Cys), cytoplasmic + 18 tRNA(His), cytoplasmic + 29 tRNA(Tyr), cytoplasmic + 35 tRNA(Ala), cytoplasmic + 40 tRNA(Asn), cytoplasmic + 23 tRNA(Gln), cytoplasmic + 47 tRNA(Gly), cytoplasmic + 60 tRNA(Lys), cytoplasmic + 31 tRNA(Phe), cytoplasmic + 31 tRNA(Pro), cytoplasmic + 67 tRNA(Ser), cytoplasmic + 52 tRNA(Thr), cytoplasmic + 36 tRNA(Asp), cytoplasmic + KLMA 70312 peptide + 29 s_1583 + 50 s_1591 in the cytoplasm. r_KLMA_70312_peptide_translation, no gene assigned.
- 1077 ATP + 2154 H2O + 1077 GTP + 43 Val-tRNA(Val) + 30 Ile-tRNA(Ile) + 54 Leu-tRNA(Leu) + 3 Trp-tRNA(Trp) + 13 Met-tRNA(Met) + 4 Cys-tRNA(Cys) + 12 His-tRNA(His) + 18 Tyr-tRNA(Tyr) + 34 Ala-tRNA(Ala) + 33 Asn-tRNA(Asn) + 14 Gln-tRNA(Gln) + 43 Gly-tRNA(Gly) + 45 Lys-tRNA(Lys) + 22 Phe-tRNA(Phe) + 27 Pro-tRNA(Pro) + 37 Ser-tRNA(Ser) + 27 Thr-tRNA(Thr) + 31 Asp-tRNA(Asp) + 23 s_0428 + 25 s_0748 -> 2154 H+ + 1077 ADP + 2154 phosphate + 1077 GDP + 43 tRNA(Val), cytoplasmic + 30 tRNA(Ile), cytoplasmic + 54 tRNA(Leu), cytoplasmic + 3 tRNA(Trp), cytoplasmic + 13 tRNA(Met), cytoplasmic + 4 tRNA(Cys), cytoplasmic + 12 tRNA(His), cytoplasmic + 18 tRNA(Tyr), cytoplasmic + 34 tRNA(Ala), cytoplasmic + 33 tRNA(Asn), cytoplasmic + 14 tRNA(Gln), cytoplasmic + 43 tRNA(Gly), cytoplasmic + 45 tRNA(Lys), cytoplasmic + 22 tRNA(Phe), cytoplasmic + 27 tRNA(Pro), cytoplasmic + 37 tRNA(Ser), cytoplasmic + 27 tRNA(Thr), cytoplasmic + 31 tRNA(Asp), cytoplasmic + KLMA 70313 peptide + 23 s_1583 + 25 s_1591 in the cytoplasm. r_KLMA_70313_peptide_translation, no gene assigned.
- 945 ATP + 1890 H2O + 945 GTP + 37 Val-tRNA(Val) + 28 Ile-tRNA(Ile) + 44 Leu-tRNA(Leu) + 9 Trp-tRNA(Trp) + 9 Met-tRNA(Met) + 7 Cys-tRNA(Cys) + 14 His-tRNA(His) + 15 Tyr-tRNA(Tyr) + 17 Ala-tRNA(Ala) + 21 Asn-tRNA(Asn) + 14 Gln-tRNA(Gln) + 28 Gly-tRNA(Gly) + 38 Lys-tRNA(Lys) + 22 Phe-tRNA(Phe) + 18 Pro-tRNA(Pro) + 34 Ser-tRNA(Ser) + 23 Thr-tRNA(Thr) + 32 Asp-tRNA(Asp) + 25 s_0428 + 37 s_0748 -> 1890 H+ + 945 ADP + 1890 phosphate + 945 GDP + 37 tRNA(Val), cytoplasmic + 28 tRNA(Ile), cytoplasmic + 44 tRNA(Leu), cytoplasmic + 9 tRNA(Trp), cytoplasmic + 9 tRNA(Met), cytoplasmic + 7 tRNA(Cys), cytoplasmic + 14 tRNA(His), cytoplasmic + 15 tRNA(Tyr), cytoplasmic + 17 tRNA(Ala), cytoplasmic + 21 tRNA(Asn), cytoplasmic + 14 tRNA(Gln), cytoplasmic + 28 tRNA(Gly), cytoplasmic + 38 tRNA(Lys), cytoplasmic + 22 tRNA(Phe), cytoplasmic + 18 tRNA(Pro), cytoplasmic + 34 tRNA(Ser), cytoplasmic + 23 tRNA(Thr), cytoplasmic + 32 tRNA(Asp), cytoplasmic + KLMA 70339 peptide + 25 s_1583 + 37 s_1591 in the cytoplasm. r_KLMA_70339_peptide_translation, no gene assigned.
- 665 ATP + 1330 H2O + 665 GTP + 21 Val-tRNA(Val) + 18 Ile-tRNA(Ile) + 31 Leu-tRNA(Leu) + 3 Trp-tRNA(Trp) + 6 Met-tRNA(Met) + 6 Cys-tRNA(Cys) + 13 His-tRNA(His) + 7 Tyr-tRNA(Tyr) + 34 Ala-tRNA(Ala) + 9 Asn-tRNA(Asn) + 17 Gln-tRNA(Gln) + 28 Gly-tRNA(Gly) + 16 Lys-tRNA(Lys) + 7 Phe-tRNA(Phe) + 15 Pro-tRNA(Pro) + 20 Ser-tRNA(Ser) + 18 Thr-tRNA(Thr) + 21 Asp-tRNA(Asp) + 20 s_0428 + 22 s_0748 -> 1330 H+ + 665 ADP + 1330 phosphate + 665 GDP + 21 tRNA(Val), cytoplasmic + 18 tRNA(Ile), cytoplasmic + 31 tRNA(Leu), cytoplasmic + 3 tRNA(Trp), cytoplasmic + 6 tRNA(Met), cytoplasmic + 6 tRNA(Cys), cytoplasmic + 13 tRNA(His), cytoplasmic + 7 tRNA(Tyr), cytoplasmic + 34 tRNA(Ala), cytoplasmic + 9 tRNA(Asn), cytoplasmic + 17 tRNA(Gln), cytoplasmic + 28 tRNA(Gly), cytoplasmic + 16 tRNA(Lys), cytoplasmic + 7 tRNA(Phe), cytoplasmic + 15 tRNA(Pro), cytoplasmic + 20 tRNA(Ser), cytoplasmic + 18 tRNA(Thr), cytoplasmic + 21 tRNA(Asp), cytoplasmic + KLMA 70349 peptide + 20 s_1583 + 22 s_1591 in the cytoplasm. r_KLMA_70349_peptide_translation, no gene assigned.
- 613 ATP + 1226 H2O + 613 GTP + 19 Val-tRNA(Val) + 15 Ile-tRNA(Ile) + 27 Leu-tRNA(Leu) + 3 Trp-tRNA(Trp) + 12 Met-tRNA(Met) + 2 Cys-tRNA(Cys) + 13 Tyr-tRNA(Tyr) + 36 Ala-tRNA(Ala) + 11 Asn-tRNA(Asn) + 10 Gln-tRNA(Gln) + 33 Gly-tRNA(Gly) + 26 Lys-tRNA(Lys) + 23 Phe-tRNA(Phe) + 5 Pro-tRNA(Pro) + 20 Ser-tRNA(Ser) + 13 Thr-tRNA(Thr) + 14 Asp-tRNA(Asp) + 16 s_0428 + 8 s_0748 -> 1226 H+ + 613 ADP + 1226 phosphate + 613 GDP + 19 tRNA(Val), cytoplasmic + 15 tRNA(Ile), cytoplasmic + 27 tRNA(Leu), cytoplasmic + 3 tRNA(Trp), cytoplasmic + 12 tRNA(Met), cytoplasmic + 2 tRNA(Cys), cytoplasmic + 13 tRNA(Tyr), cytoplasmic + 36 tRNA(Ala), cytoplasmic + 11 tRNA(Asn), cytoplasmic + 10 tRNA(Gln), cytoplasmic + 33 tRNA(Gly), cytoplasmic + 26 tRNA(Lys), cytoplasmic + 23 tRNA(Phe), cytoplasmic + 5 tRNA(Pro), cytoplasmic + 20 tRNA(Ser), cytoplasmic + 13 tRNA(Thr), cytoplasmic + 14 tRNA(Asp), cytoplasmic + KLMA 70354 peptide + 16 s_1583 + 8 s_1591 in the cytoplasm. r_KLMA_70354_peptide_translation, no gene assigned.
- 1949 ATP + 3898 H2O + 1949 GTP + 78 Val-tRNA(Val) + 78 Ile-tRNA(Ile) + 82 Leu-tRNA(Leu) + 2 Trp-tRNA(Trp) + 19 Met-tRNA(Met) + 12 Cys-tRNA(Cys) + 21 His-tRNA(His) + 26 Tyr-tRNA(Tyr) + 84 Ala-tRNA(Ala) + 40 Asn-tRNA(Asn) + 33 Gln-tRNA(Gln) + 77 Gly-tRNA(Gly) + 84 Lys-tRNA(Lys) + 27 Phe-tRNA(Phe) + 50 Pro-tRNA(Pro) + 49 Ser-tRNA(Ser) + 57 Thr-tRNA(Thr) + 51 Asp-tRNA(Asp) + 40 s_0428 + 64 s_0748 -> 3898 H+ + 1949 ADP + 3898 phosphate + 1949 GDP + 78 tRNA(Val), cytoplasmic + 78 tRNA(Ile), cytoplasmic + 82 tRNA(Leu), cytoplasmic + 2 tRNA(Trp), cytoplasmic + 19 tRNA(Met), cytoplasmic + 12 tRNA(Cys), cytoplasmic + 21 tRNA(His), cytoplasmic + 26 tRNA(Tyr), cytoplasmic + 84 tRNA(Ala), cytoplasmic + 40 tRNA(Asn), cytoplasmic + 33 tRNA(Gln), cytoplasmic + 77 tRNA(Gly), cytoplasmic + 84 tRNA(Lys), cytoplasmic + 27 tRNA(Phe), cytoplasmic + 50 tRNA(Pro), cytoplasmic + 49 tRNA(Ser), cytoplasmic + 57 tRNA(Thr), cytoplasmic + 51 tRNA(Asp), cytoplasmic + KLMA 70359 peptide + 40 s_1583 + 64 s_1591 in the cytoplasm. r_KLMA_70359_peptide_translation, no gene assigned.
- 561 ATP + 1122 H2O + 561 GTP + 24 Val-tRNA(Val) + 18 Ile-tRNA(Ile) + 27 Leu-tRNA(Leu) + 5 Trp-tRNA(Trp) + 8 Met-tRNA(Met) + 7 Cys-tRNA(Cys) + 9 His-tRNA(His) + 13 Tyr-tRNA(Tyr) + 16 Ala-tRNA(Ala) + 14 Asn-tRNA(Asn) + 14 Gln-tRNA(Gln) + 14 Gly-tRNA(Gly) + 15 Lys-tRNA(Lys) + 9 Phe-tRNA(Phe) + 11 Pro-tRNA(Pro) + 17 Ser-tRNA(Ser) + 11 Thr-tRNA(Thr) + 20 Asp-tRNA(Asp) + 14 s_0428 + 14 s_0748 -> 1122 H+ + 561 ADP + 1122 phosphate + 561 GDP + 24 tRNA(Val), cytoplasmic + 18 tRNA(Ile), cytoplasmic + 27 tRNA(Leu), cytoplasmic + 5 tRNA(Trp), cytoplasmic + 8 tRNA(Met), cytoplasmic + 7 tRNA(Cys), cytoplasmic + 9 tRNA(His), cytoplasmic + 13 tRNA(Tyr), cytoplasmic + 16 tRNA(Ala), cytoplasmic + 14 tRNA(Asn), cytoplasmic + 14 tRNA(Gln), cytoplasmic + 14 tRNA(Gly), cytoplasmic + 15 tRNA(Lys), cytoplasmic + 9 tRNA(Phe), cytoplasmic + 11 tRNA(Pro), cytoplasmic + 17 tRNA(Ser), cytoplasmic + 11 tRNA(Thr), cytoplasmic + 20 tRNA(Asp), cytoplasmic + KLMA 70370 peptide + 14 s_1583 + 14 s_1591 in the cytoplasm. r_KLMA_70370_peptide_translation, no gene assigned.
- 1113 ATP + 2226 H2O + 1113 GTP + 19 Val-tRNA(Val) + 34 Ile-tRNA(Ile) + 49 Leu-tRNA(Leu) + 12 Trp-tRNA(Trp) + 15 Met-tRNA(Met) + 3 Cys-tRNA(Cys) + 13 His-tRNA(His) + 28 Tyr-tRNA(Tyr) + 32 Ala-tRNA(Ala) + 22 Asn-tRNA(Asn) + 15 Gln-tRNA(Gln) + 48 Gly-tRNA(Gly) + 41 Lys-tRNA(Lys) + 29 Phe-tRNA(Phe) + 35 Pro-tRNA(Pro) + 25 Ser-tRNA(Ser) + 36 Thr-tRNA(Thr) + 39 Asp-tRNA(Asp) + 19 s_0428 + 42 s_0748 -> 2226 H+ + 1113 ADP + 2226 phosphate + 1113 GDP + 19 tRNA(Val), cytoplasmic + 34 tRNA(Ile), cytoplasmic + 49 tRNA(Leu), cytoplasmic + 12 tRNA(Trp), cytoplasmic + 15 tRNA(Met), cytoplasmic + 3 tRNA(Cys), cytoplasmic + 13 tRNA(His), cytoplasmic + 28 tRNA(Tyr), cytoplasmic + 32 tRNA(Ala), cytoplasmic + 22 tRNA(Asn), cytoplasmic + 15 tRNA(Gln), cytoplasmic + 48 tRNA(Gly), cytoplasmic + 41 tRNA(Lys), cytoplasmic + 29 tRNA(Phe), cytoplasmic + 35 tRNA(Pro), cytoplasmic + 25 tRNA(Ser), cytoplasmic + 36 tRNA(Thr), cytoplasmic + 39 tRNA(Asp), cytoplasmic + KLMA 70371 peptide + 19 s_1583 + 42 s_1591 in the cytoplasm. r_KLMA_70371_peptide_translation, no gene assigned.
- 1095 ATP + 2190 H2O + 1095 GTP + 31 Val-tRNA(Val) + 35 Ile-tRNA(Ile) + 49 Leu-tRNA(Leu) + 4 Trp-tRNA(Trp) + 16 Met-tRNA(Met) + 3 Cys-tRNA(Cys) + 16 His-tRNA(His) + 18 Tyr-tRNA(Tyr) + 47 Ala-tRNA(Ala) + 21 Asn-tRNA(Asn) + 20 Gln-tRNA(Gln) + 43 Gly-tRNA(Gly) + 32 Lys-tRNA(Lys) + 21 Phe-tRNA(Phe) + 17 Pro-tRNA(Pro) + 43 Ser-tRNA(Ser) + 36 Thr-tRNA(Thr) + 39 Asp-tRNA(Asp) + 23 s_0428 + 33 s_0748 -> 2190 H+ + 1095 ADP + 2190 phosphate + 1095 GDP + 31 tRNA(Val), cytoplasmic + 35 tRNA(Ile), cytoplasmic + 49 tRNA(Leu), cytoplasmic + 4 tRNA(Trp), cytoplasmic + 16 tRNA(Met), cytoplasmic + 3 tRNA(Cys), cytoplasmic + 16 tRNA(His), cytoplasmic + 18 tRNA(Tyr), cytoplasmic + 47 tRNA(Ala), cytoplasmic + 21 tRNA(Asn), cytoplasmic + 20 tRNA(Gln), cytoplasmic + 43 tRNA(Gly), cytoplasmic + 32 tRNA(Lys), cytoplasmic + 21 tRNA(Phe), cytoplasmic + 17 tRNA(Pro), cytoplasmic + 43 tRNA(Ser), cytoplasmic + 36 tRNA(Thr), cytoplasmic + 39 tRNA(Asp), cytoplasmic + KLMA 70377 peptide + 23 s_1583 + 33 s_1591 in the cytoplasm. r_KLMA_70377_peptide_translation, no gene assigned.
- 1269 ATP + 2538 H2O + 1269 GTP + 44 Val-tRNA(Val) + 45 Ile-tRNA(Ile) + 54 Leu-tRNA(Leu) + 11 Trp-tRNA(Trp) + 18 Met-tRNA(Met) + 11 Cys-tRNA(Cys) + 13 His-tRNA(His) + 29 Tyr-tRNA(Tyr) + 49 Ala-tRNA(Ala) + 33 Asn-tRNA(Asn) + 21 Gln-tRNA(Gln) + 41 Gly-tRNA(Gly) + 34 Lys-tRNA(Lys) + 46 Phe-tRNA(Phe) + 28 Pro-tRNA(Pro) + 46 Ser-tRNA(Ser) + 34 Thr-tRNA(Thr) + 24 Asp-tRNA(Asp) + 19 s_0428 + 34 s_0748 -> 2538 H+ + 1269 ADP + 2538 phosphate + 1269 GDP + 44 tRNA(Val), cytoplasmic + 45 tRNA(Ile), cytoplasmic + 54 tRNA(Leu), cytoplasmic + 11 tRNA(Trp), cytoplasmic + 18 tRNA(Met), cytoplasmic + 11 tRNA(Cys), cytoplasmic + 13 tRNA(His), cytoplasmic + 29 tRNA(Tyr), cytoplasmic + 49 tRNA(Ala), cytoplasmic + 33 tRNA(Asn), cytoplasmic + 21 tRNA(Gln), cytoplasmic + 41 tRNA(Gly), cytoplasmic + 34 tRNA(Lys), cytoplasmic + 46 tRNA(Phe), cytoplasmic + 28 tRNA(Pro), cytoplasmic + 46 tRNA(Ser), cytoplasmic + 34 tRNA(Thr), cytoplasmic + 24 tRNA(Asp), cytoplasmic + KLMA 70381 peptide + 19 s_1583 + 34 s_1591 in the cytoplasm. r_KLMA_70381_peptide_translation, no gene assigned.
- 1263 ATP + 2526 H2O + 1263 GTP + 43 Val-tRNA(Val) + 50 Ile-tRNA(Ile) + 53 Leu-tRNA(Leu) + 11 Trp-tRNA(Trp) + 17 Met-tRNA(Met) + 11 Cys-tRNA(Cys) + 13 His-tRNA(His) + 31 Tyr-tRNA(Tyr) + 54 Ala-tRNA(Ala) + 33 Asn-tRNA(Asn) + 21 Gln-tRNA(Gln) + 37 Gly-tRNA(Gly) + 34 Lys-tRNA(Lys) + 45 Phe-tRNA(Phe) + 28 Pro-tRNA(Pro) + 48 Ser-tRNA(Ser) + 31 Thr-tRNA(Thr) + 22 Asp-tRNA(Asp) + 16 s_0428 + 33 s_0748 -> 2526 H+ + 1263 ADP + 2526 phosphate + 1263 GDP + 43 tRNA(Val), cytoplasmic + 50 tRNA(Ile), cytoplasmic + 53 tRNA(Leu), cytoplasmic + 11 tRNA(Trp), cytoplasmic + 17 tRNA(Met), cytoplasmic + 11 tRNA(Cys), cytoplasmic + 13 tRNA(His), cytoplasmic + 31 tRNA(Tyr), cytoplasmic + 54 tRNA(Ala), cytoplasmic + 33 tRNA(Asn), cytoplasmic + 21 tRNA(Gln), cytoplasmic + 37 tRNA(Gly), cytoplasmic + 34 tRNA(Lys), cytoplasmic + 45 tRNA(Phe), cytoplasmic + 28 tRNA(Pro), cytoplasmic + 48 tRNA(Ser), cytoplasmic + 31 tRNA(Thr), cytoplasmic + 22 tRNA(Asp), cytoplasmic + KLMA 70382 peptide + 16 s_1583 + 33 s_1591 in the cytoplasm. r_KLMA_70382_peptide_translation, no gene assigned.
- 1269 ATP + 2538 H2O + 1269 GTP + 46 Val-tRNA(Val) + 51 Ile-tRNA(Ile) + 47 Leu-tRNA(Leu) + 11 Trp-tRNA(Trp) + 17 Met-tRNA(Met) + 11 Cys-tRNA(Cys) + 15 His-tRNA(His) + 31 Tyr-tRNA(Tyr) + 50 Ala-tRNA(Ala) + 31 Asn-tRNA(Asn) + 18 Gln-tRNA(Gln) + 38 Gly-tRNA(Gly) + 33 Lys-tRNA(Lys) + 46 Phe-tRNA(Phe) + 28 Pro-tRNA(Pro) + 51 Ser-tRNA(Ser) + 35 Thr-tRNA(Thr) + 24 Asp-tRNA(Asp) + 18 s_0428 + 33 s_0748 -> 2538 H+ + 1269 ADP + 2538 phosphate + 1269 GDP + 46 tRNA(Val), cytoplasmic + 51 tRNA(Ile), cytoplasmic + 47 tRNA(Leu), cytoplasmic + 11 tRNA(Trp), cytoplasmic + 17 tRNA(Met), cytoplasmic + 11 tRNA(Cys), cytoplasmic + 15 tRNA(His), cytoplasmic + 31 tRNA(Tyr), cytoplasmic + 50 tRNA(Ala), cytoplasmic + 31 tRNA(Asn), cytoplasmic + 18 tRNA(Gln), cytoplasmic + 38 tRNA(Gly), cytoplasmic + 33 tRNA(Lys), cytoplasmic + 46 tRNA(Phe), cytoplasmic + 28 tRNA(Pro), cytoplasmic + 51 tRNA(Ser), cytoplasmic + 35 tRNA(Thr), cytoplasmic + 24 tRNA(Asp), cytoplasmic + KLMA 70383 peptide + 18 s_1583 + 33 s_1591 in the cytoplasm. r_KLMA_70383_peptide_translation, no gene assigned.
- 1159 ATP + 2318 H2O + 1159 GTP + 48 Val-tRNA(Val) + 51 Ile-tRNA(Ile) + 52 Leu-tRNA(Leu) + 17 Trp-tRNA(Trp) + 21 Met-tRNA(Met) + 9 Cys-tRNA(Cys) + 5 His-tRNA(His) + 16 Tyr-tRNA(Tyr) + 48 Ala-tRNA(Ala) + 19 Asn-tRNA(Asn) + 16 Gln-tRNA(Gln) + 50 Gly-tRNA(Gly) + 20 Lys-tRNA(Lys) + 35 Phe-tRNA(Phe) + 21 Pro-tRNA(Pro) + 61 Ser-tRNA(Ser) + 30 Thr-tRNA(Thr) + 27 Asp-tRNA(Asp) + 15 s_0428 + 18 s_0748 -> 2318 H+ + 1159 ADP + 2318 phosphate + 1159 GDP + 48 tRNA(Val), cytoplasmic + 51 tRNA(Ile), cytoplasmic + 52 tRNA(Leu), cytoplasmic + 17 tRNA(Trp), cytoplasmic + 21 tRNA(Met), cytoplasmic + 9 tRNA(Cys), cytoplasmic + 5 tRNA(His), cytoplasmic + 16 tRNA(Tyr), cytoplasmic + 48 tRNA(Ala), cytoplasmic + 19 tRNA(Asn), cytoplasmic + 16 tRNA(Gln), cytoplasmic + 50 tRNA(Gly), cytoplasmic + 20 tRNA(Lys), cytoplasmic + 35 tRNA(Phe), cytoplasmic + 21 tRNA(Pro), cytoplasmic + 61 tRNA(Ser), cytoplasmic + 30 tRNA(Thr), cytoplasmic + 27 tRNA(Asp), cytoplasmic + KLMA 70384 peptide + 15 s_1583 + 18 s_1591 in the cytoplasm. r_KLMA_70384_peptide_translation, no gene assigned.
- 625 ATP + 1250 H2O + 625 GTP + 38 Val-tRNA(Val) + 17 Ile-tRNA(Ile) + 26 Leu-tRNA(Leu) + 2 Trp-tRNA(Trp) + 6 Met-tRNA(Met) + 3 Cys-tRNA(Cys) + 2 His-tRNA(His) + 9 Tyr-tRNA(Tyr) + 18 Ala-tRNA(Ala) + 13 Asn-tRNA(Asn) + 15 Gln-tRNA(Gln) + 17 Gly-tRNA(Gly) + 22 Lys-tRNA(Lys) + 15 Phe-tRNA(Phe) + 14 Pro-tRNA(Pro) + 23 Ser-tRNA(Ser) + 18 Thr-tRNA(Thr) + 20 Asp-tRNA(Asp) + 15 s_0428 + 19 s_0748 -> 1250 H+ + 625 ADP + 1250 phosphate + 625 GDP + 38 tRNA(Val), cytoplasmic + 17 tRNA(Ile), cytoplasmic + 26 tRNA(Leu), cytoplasmic + 2 tRNA(Trp), cytoplasmic + 6 tRNA(Met), cytoplasmic + 3 tRNA(Cys), cytoplasmic + 2 tRNA(His), cytoplasmic + 9 tRNA(Tyr), cytoplasmic + 18 tRNA(Ala), cytoplasmic + 13 tRNA(Asn), cytoplasmic + 15 tRNA(Gln), cytoplasmic + 17 tRNA(Gly), cytoplasmic + 22 tRNA(Lys), cytoplasmic + 15 tRNA(Phe), cytoplasmic + 14 tRNA(Pro), cytoplasmic + 23 tRNA(Ser), cytoplasmic + 18 tRNA(Thr), cytoplasmic + 20 tRNA(Asp), cytoplasmic + KLMA 70385 peptide + 15 s_1583 + 19 s_1591 in the cytoplasm. r_KLMA_70385_peptide_translation, no gene assigned.
- 637 ATP + 1274 H2O + 637 GTP + 17 Val-tRNA(Val) + 15 Ile-tRNA(Ile) + 33 Leu-tRNA(Leu) + 8 Trp-tRNA(Trp) + 6 Met-tRNA(Met) + 6 Cys-tRNA(Cys) + 15 His-tRNA(His) + 15 Tyr-tRNA(Tyr) + 17 Ala-tRNA(Ala) + 12 Asn-tRNA(Asn) + 19 Gln-tRNA(Gln) + 18 Gly-tRNA(Gly) + 8 Lys-tRNA(Lys) + 16 Phe-tRNA(Phe) + 15 Pro-tRNA(Pro) + 22 Ser-tRNA(Ser) + 15 Thr-tRNA(Thr) + 16 Asp-tRNA(Asp) + 20 s_0428 + 25 s_0748 -> 1274 H+ + 637 ADP + 1274 phosphate + 637 GDP + 17 tRNA(Val), cytoplasmic + 15 tRNA(Ile), cytoplasmic + 33 tRNA(Leu), cytoplasmic + 8 tRNA(Trp), cytoplasmic + 6 tRNA(Met), cytoplasmic + 6 tRNA(Cys), cytoplasmic + 15 tRNA(His), cytoplasmic + 15 tRNA(Tyr), cytoplasmic + 17 tRNA(Ala), cytoplasmic + 12 tRNA(Asn), cytoplasmic + 19 tRNA(Gln), cytoplasmic + 18 tRNA(Gly), cytoplasmic + 8 tRNA(Lys), cytoplasmic + 16 tRNA(Phe), cytoplasmic + 15 tRNA(Pro), cytoplasmic + 22 tRNA(Ser), cytoplasmic + 15 tRNA(Thr), cytoplasmic + 16 tRNA(Asp), cytoplasmic + KLMA 70404 peptide + 20 s_1583 + 25 s_1591 in the cytoplasm. r_KLMA_70404_peptide_translation, no gene assigned.
- 1131 ATP + 2262 H2O + 1131 GTP + 42 Val-tRNA(Val) + 32 Ile-tRNA(Ile) + 70 Leu-tRNA(Leu) + 7 Trp-tRNA(Trp) + 12 Met-tRNA(Met) + 6 Cys-tRNA(Cys) + 20 His-tRNA(His) + 23 Tyr-tRNA(Tyr) + 42 Ala-tRNA(Ala) + 20 Asn-tRNA(Asn) + 20 Gln-tRNA(Gln) + 36 Gly-tRNA(Gly) + 24 Lys-tRNA(Lys) + 43 Phe-tRNA(Phe) + 18 Pro-tRNA(Pro) + 47 Ser-tRNA(Ser) + 32 Thr-tRNA(Thr) + 24 Asp-tRNA(Asp) + 23 s_0428 + 24 s_0748 -> 2262 H+ + 1131 ADP + 2262 phosphate + 1131 GDP + 42 tRNA(Val), cytoplasmic + 32 tRNA(Ile), cytoplasmic + 70 tRNA(Leu), cytoplasmic + 7 tRNA(Trp), cytoplasmic + 12 tRNA(Met), cytoplasmic + 6 tRNA(Cys), cytoplasmic + 20 tRNA(His), cytoplasmic + 23 tRNA(Tyr), cytoplasmic + 42 tRNA(Ala), cytoplasmic + 20 tRNA(Asn), cytoplasmic + 20 tRNA(Gln), cytoplasmic + 36 tRNA(Gly), cytoplasmic + 24 tRNA(Lys), cytoplasmic + 43 tRNA(Phe), cytoplasmic + 18 tRNA(Pro), cytoplasmic + 47 tRNA(Ser), cytoplasmic + 32 tRNA(Thr), cytoplasmic + 24 tRNA(Asp), cytoplasmic + KLMA 70424 peptide + 23 s_1583 + 24 s_1591 in the cytoplasm. r_KLMA_70424_peptide_translation, no gene assigned.
- 1869 ATP + 3738 H2O + 1869 GTP + 76 Val-tRNA(Val) + 47 Ile-tRNA(Ile) + 79 Leu-tRNA(Leu) + 10 Trp-tRNA(Trp) + 13 Met-tRNA(Met) + 7 Cys-tRNA(Cys) + 21 His-tRNA(His) + 27 Tyr-tRNA(Tyr) + 97 Ala-tRNA(Ala) + 42 Asn-tRNA(Asn) + 38 Gln-tRNA(Gln) + 79 Gly-tRNA(Gly) + 56 Lys-tRNA(Lys) + 45 Phe-tRNA(Phe) + 40 Pro-tRNA(Pro) + 68 Ser-tRNA(Ser) + 53 Thr-tRNA(Thr) + 42 Asp-tRNA(Asp) + 48 s_0428 + 46 s_0748 -> 3738 H+ + 1869 ADP + 3738 phosphate + 1869 GDP + 76 tRNA(Val), cytoplasmic + 47 tRNA(Ile), cytoplasmic + 79 tRNA(Leu), cytoplasmic + 10 tRNA(Trp), cytoplasmic + 13 tRNA(Met), cytoplasmic + 7 tRNA(Cys), cytoplasmic + 21 tRNA(His), cytoplasmic + 27 tRNA(Tyr), cytoplasmic + 97 tRNA(Ala), cytoplasmic + 42 tRNA(Asn), cytoplasmic + 38 tRNA(Gln), cytoplasmic + 79 tRNA(Gly), cytoplasmic + 56 tRNA(Lys), cytoplasmic + 45 tRNA(Phe), cytoplasmic + 40 tRNA(Pro), cytoplasmic + 68 tRNA(Ser), cytoplasmic + 53 tRNA(Thr), cytoplasmic + 42 tRNA(Asp), cytoplasmic + KLMA 70426 peptide + 48 s_1583 + 46 s_1591 in the cytoplasm. r_KLMA_70426_peptide_translation, no gene assigned.
- 773 ATP + 1546 H2O + 773 GTP + 21 Val-tRNA(Val) + 19 Ile-tRNA(Ile) + 29 Leu-tRNA(Leu) + 7 Trp-tRNA(Trp) + 11 Met-tRNA(Met) + 7 Cys-tRNA(Cys) + 15 His-tRNA(His) + 24 Tyr-tRNA(Tyr) + 11 Ala-tRNA(Ala) + 22 Asn-tRNA(Asn) + 13 Gln-tRNA(Gln) + 20 Gly-tRNA(Gly) + 14 Lys-tRNA(Lys) + 27 Phe-tRNA(Phe) + 24 Pro-tRNA(Pro) + 25 Ser-tRNA(Ser) + 21 Thr-tRNA(Thr) + 24 Asp-tRNA(Asp) + 23 s_0428 + 29 s_0748 -> 1546 H+ + 773 ADP + 1546 phosphate + 773 GDP + 21 tRNA(Val), cytoplasmic + 19 tRNA(Ile), cytoplasmic + 29 tRNA(Leu), cytoplasmic + 7 tRNA(Trp), cytoplasmic + 11 tRNA(Met), cytoplasmic + 7 tRNA(Cys), cytoplasmic + 15 tRNA(His), cytoplasmic + 24 tRNA(Tyr), cytoplasmic + 11 tRNA(Ala), cytoplasmic + 22 tRNA(Asn), cytoplasmic + 13 tRNA(Gln), cytoplasmic + 20 tRNA(Gly), cytoplasmic + 14 tRNA(Lys), cytoplasmic + 27 tRNA(Phe), cytoplasmic + 24 tRNA(Pro), cytoplasmic + 25 tRNA(Ser), cytoplasmic + 21 tRNA(Thr), cytoplasmic + 24 tRNA(Asp), cytoplasmic + KLMA 70427 peptide + 23 s_1583 + 29 s_1591 in the cytoplasm. r_KLMA_70427_peptide_translation, no gene assigned.
- 1147 ATP + 2294 H2O + 1147 GTP + 35 Val-tRNA(Val) + 27 Ile-tRNA(Ile) + 45 Leu-tRNA(Leu) + 12 Trp-tRNA(Trp) + 14 Met-tRNA(Met) + 8 Cys-tRNA(Cys) + 15 His-tRNA(His) + 18 Tyr-tRNA(Tyr) + 43 Ala-tRNA(Ala) + 21 Asn-tRNA(Asn) + 31 Gln-tRNA(Gln) + 37 Gly-tRNA(Gly) + 42 Lys-tRNA(Lys) + 26 Phe-tRNA(Phe) + 19 Pro-tRNA(Pro) + 56 Ser-tRNA(Ser) + 31 Thr-tRNA(Thr) + 34 Asp-tRNA(Asp) + 22 s_0428 + 37 s_0748 -> 2294 H+ + 1147 ADP + 2294 phosphate + 1147 GDP + 35 tRNA(Val), cytoplasmic + 27 tRNA(Ile), cytoplasmic + 45 tRNA(Leu), cytoplasmic + 12 tRNA(Trp), cytoplasmic + 14 tRNA(Met), cytoplasmic + 8 tRNA(Cys), cytoplasmic + 15 tRNA(His), cytoplasmic + 18 tRNA(Tyr), cytoplasmic + 43 tRNA(Ala), cytoplasmic + 21 tRNA(Asn), cytoplasmic + 31 tRNA(Gln), cytoplasmic + 37 tRNA(Gly), cytoplasmic + 42 tRNA(Lys), cytoplasmic + 26 tRNA(Phe), cytoplasmic + 19 tRNA(Pro), cytoplasmic + 56 tRNA(Ser), cytoplasmic + 31 tRNA(Thr), cytoplasmic + 34 tRNA(Asp), cytoplasmic + KLMA 70429 peptide + 22 s_1583 + 37 s_1591 in the cytoplasm. r_KLMA_70429_peptide_translation, no gene assigned.
- 1415 ATP + 2830 H2O + 1415 GTP + 55 Val-tRNA(Val) + 57 Ile-tRNA(Ile) + 80 Leu-tRNA(Leu) + 4 Trp-tRNA(Trp) + 20 Met-tRNA(Met) + 10 Cys-tRNA(Cys) + 20 His-tRNA(His) + 25 Tyr-tRNA(Tyr) + 49 Ala-tRNA(Ala) + 25 Asn-tRNA(Asn) + 14 Gln-tRNA(Gln) + 43 Gly-tRNA(Gly) + 36 Lys-tRNA(Lys) + 33 Phe-tRNA(Phe) + 31 Pro-tRNA(Pro) + 74 Ser-tRNA(Ser) + 45 Thr-tRNA(Thr) + 24 Asp-tRNA(Asp) + 30 s_0428 + 32 s_0748 -> 2830 H+ + 1415 ADP + 2830 phosphate + 1415 GDP + 55 tRNA(Val), cytoplasmic + 57 tRNA(Ile), cytoplasmic + 80 tRNA(Leu), cytoplasmic + 4 tRNA(Trp), cytoplasmic + 20 tRNA(Met), cytoplasmic + 10 tRNA(Cys), cytoplasmic + 20 tRNA(His), cytoplasmic + 25 tRNA(Tyr), cytoplasmic + 49 tRNA(Ala), cytoplasmic + 25 tRNA(Asn), cytoplasmic + 14 tRNA(Gln), cytoplasmic + 43 tRNA(Gly), cytoplasmic + 36 tRNA(Lys), cytoplasmic + 33 tRNA(Phe), cytoplasmic + 31 tRNA(Pro), cytoplasmic + 74 tRNA(Ser), cytoplasmic + 45 tRNA(Thr), cytoplasmic + 24 tRNA(Asp), cytoplasmic + KLMA 70436 peptide + 30 s_1583 + 32 s_1591 in the cytoplasm. r_KLMA_70436_peptide_translation, no gene assigned.
- 1059 ATP + 2118 H2O + 1059 GTP + 41 Val-tRNA(Val) + 30 Ile-tRNA(Ile) + 49 Leu-tRNA(Leu) + 5 Trp-tRNA(Trp) + 14 Met-tRNA(Met) + 6 Cys-tRNA(Cys) + 13 His-tRNA(His) + 21 Tyr-tRNA(Tyr) + 44 Ala-tRNA(Ala) + 26 Asn-tRNA(Asn) + 14 Gln-tRNA(Gln) + 35 Gly-tRNA(Gly) + 38 Lys-tRNA(Lys) + 19 Phe-tRNA(Phe) + 22 Pro-tRNA(Pro) + 26 Ser-tRNA(Ser) + 35 Thr-tRNA(Thr) + 36 Asp-tRNA(Asp) + 26 s_0428 + 29 s_0748 -> 2118 H+ + 1059 ADP + 2118 phosphate + 1059 GDP + 41 tRNA(Val), cytoplasmic + 30 tRNA(Ile), cytoplasmic + 49 tRNA(Leu), cytoplasmic + 5 tRNA(Trp), cytoplasmic + 14 tRNA(Met), cytoplasmic + 6 tRNA(Cys), cytoplasmic + 13 tRNA(His), cytoplasmic + 21 tRNA(Tyr), cytoplasmic + 44 tRNA(Ala), cytoplasmic + 26 tRNA(Asn), cytoplasmic + 14 tRNA(Gln), cytoplasmic + 35 tRNA(Gly), cytoplasmic + 38 tRNA(Lys), cytoplasmic + 19 tRNA(Phe), cytoplasmic + 22 tRNA(Pro), cytoplasmic + 26 tRNA(Ser), cytoplasmic + 35 tRNA(Thr), cytoplasmic + 36 tRNA(Asp), cytoplasmic + KLMA 70443 peptide + 26 s_1583 + 29 s_1591 in the cytoplasm. r_KLMA_70443_peptide_translation, no gene assigned.
- 951 ATP + 1902 H2O + 951 GTP + 29 Val-tRNA(Val) + 26 Ile-tRNA(Ile) + 53 Leu-tRNA(Leu) + 6 Trp-tRNA(Trp) + 16 Met-tRNA(Met) + 6 Cys-tRNA(Cys) + 16 His-tRNA(His) + 17 Tyr-tRNA(Tyr) + 25 Ala-tRNA(Ala) + 25 Asn-tRNA(Asn) + 16 Gln-tRNA(Gln) + 37 Gly-tRNA(Gly) + 27 Lys-tRNA(Lys) + 14 Phe-tRNA(Phe) + 26 Pro-tRNA(Pro) + 43 Ser-tRNA(Ser) + 23 Thr-tRNA(Thr) + 21 Asp-tRNA(Asp) + 20 s_0428 + 29 s_0748 -> 1902 H+ + 951 ADP + 1902 phosphate + 951 GDP + 29 tRNA(Val), cytoplasmic + 26 tRNA(Ile), cytoplasmic + 53 tRNA(Leu), cytoplasmic + 6 tRNA(Trp), cytoplasmic + 16 tRNA(Met), cytoplasmic + 6 tRNA(Cys), cytoplasmic + 16 tRNA(His), cytoplasmic + 17 tRNA(Tyr), cytoplasmic + 25 tRNA(Ala), cytoplasmic + 25 tRNA(Asn), cytoplasmic + 16 tRNA(Gln), cytoplasmic + 37 tRNA(Gly), cytoplasmic + 27 tRNA(Lys), cytoplasmic + 14 tRNA(Phe), cytoplasmic + 26 tRNA(Pro), cytoplasmic + 43 tRNA(Ser), cytoplasmic + 23 tRNA(Thr), cytoplasmic + 21 tRNA(Asp), cytoplasmic + KLMA 70444 peptide + 20 s_1583 + 29 s_1591 in the cytoplasm. r_KLMA_70444_peptide_translation, no gene assigned.
- 903 ATP + 1806 H2O + 903 GTP + 30 Val-tRNA(Val) + 28 Ile-tRNA(Ile) + 38 Leu-tRNA(Leu) + 4 Trp-tRNA(Trp) + 17 Met-tRNA(Met) + 8 Cys-tRNA(Cys) + 4 His-tRNA(His) + 17 Tyr-tRNA(Tyr) + 22 Ala-tRNA(Ala) + 27 Asn-tRNA(Asn) + 16 Gln-tRNA(Gln) + 17 Gly-tRNA(Gly) + 45 Lys-tRNA(Lys) + 19 Phe-tRNA(Phe) + 19 Pro-tRNA(Pro) + 35 Ser-tRNA(Ser) + 21 Thr-tRNA(Thr) + 27 Asp-tRNA(Asp) + 27 s_0428 + 30 s_0748 -> 1806 H+ + 903 ADP + 1806 phosphate + 903 GDP + 30 tRNA(Val), cytoplasmic + 28 tRNA(Ile), cytoplasmic + 38 tRNA(Leu), cytoplasmic + 4 tRNA(Trp), cytoplasmic + 17 tRNA(Met), cytoplasmic + 8 tRNA(Cys), cytoplasmic + 4 tRNA(His), cytoplasmic + 17 tRNA(Tyr), cytoplasmic + 22 tRNA(Ala), cytoplasmic + 27 tRNA(Asn), cytoplasmic + 16 tRNA(Gln), cytoplasmic + 17 tRNA(Gly), cytoplasmic + 45 tRNA(Lys), cytoplasmic + 19 tRNA(Phe), cytoplasmic + 19 tRNA(Pro), cytoplasmic + 35 tRNA(Ser), cytoplasmic + 21 tRNA(Thr), cytoplasmic + 27 tRNA(Asp), cytoplasmic + KLMA 70448 peptide + 27 s_1583 + 30 s_1591 in the cytoplasm. r_KLMA_70448_peptide_translation, no gene assigned.
- 551 ATP + 1102 H2O + 551 GTP + 20 Val-tRNA(Val) + 10 Ile-tRNA(Ile) + 30 Leu-tRNA(Leu) + 4 Trp-tRNA(Trp) + 7 Met-tRNA(Met) + Cys-tRNA(Cys) + 8 His-tRNA(His) + 7 Tyr-tRNA(Tyr) + 26 Ala-tRNA(Ala) + 9 Asn-tRNA(Asn) + 6 Gln-tRNA(Gln) + 28 Gly-tRNA(Gly) + 9 Lys-tRNA(Lys) + 30 Phe-tRNA(Phe) + 13 Pro-tRNA(Pro) + 21 Ser-tRNA(Ser) + 19 Thr-tRNA(Thr) + 8 Asp-tRNA(Asp) + 6 s_0428 + 13 s_0748 -> 1102 H+ + 551 ADP + 1102 phosphate + 551 GDP + 20 tRNA(Val), cytoplasmic + 10 tRNA(Ile), cytoplasmic + 30 tRNA(Leu), cytoplasmic + 4 tRNA(Trp), cytoplasmic + 7 tRNA(Met), cytoplasmic + tRNA(Cys), cytoplasmic + 8 tRNA(His), cytoplasmic + 7 tRNA(Tyr), cytoplasmic + 26 tRNA(Ala), cytoplasmic + 9 tRNA(Asn), cytoplasmic + 6 tRNA(Gln), cytoplasmic + 28 tRNA(Gly), cytoplasmic + 9 tRNA(Lys), cytoplasmic + 30 tRNA(Phe), cytoplasmic + 13 tRNA(Pro), cytoplasmic + 21 tRNA(Ser), cytoplasmic + 19 tRNA(Thr), cytoplasmic + 8 tRNA(Asp), cytoplasmic + KLMA 70455 peptide + 6 s_1583 + 13 s_1591 in the cytoplasm. r_KLMA_70455_peptide_translation, no gene assigned.
- 1465 ATP + 2930 H2O + 1465 GTP + 41 Val-tRNA(Val) + 56 Ile-tRNA(Ile) + 64 Leu-tRNA(Leu) + 23 Trp-tRNA(Trp) + 14 Met-tRNA(Met) + 13 Cys-tRNA(Cys) + 15 His-tRNA(His) + 38 Tyr-tRNA(Tyr) + 44 Ala-tRNA(Ala) + 37 Asn-tRNA(Asn) + 19 Gln-tRNA(Gln) + 37 Gly-tRNA(Gly) + 46 Lys-tRNA(Lys) + 46 Phe-tRNA(Phe) + 31 Pro-tRNA(Pro) + 55 Ser-tRNA(Ser) + 47 Thr-tRNA(Thr) + 39 Asp-tRNA(Asp) + 33 s_0428 + 34 s_0748 -> 2930 H+ + 1465 ADP + 2930 phosphate + 1465 GDP + 41 tRNA(Val), cytoplasmic + 56 tRNA(Ile), cytoplasmic + 64 tRNA(Leu), cytoplasmic + 23 tRNA(Trp), cytoplasmic + 14 tRNA(Met), cytoplasmic + 13 tRNA(Cys), cytoplasmic + 15 tRNA(His), cytoplasmic + 38 tRNA(Tyr), cytoplasmic + 44 tRNA(Ala), cytoplasmic + 37 tRNA(Asn), cytoplasmic + 19 tRNA(Gln), cytoplasmic + 37 tRNA(Gly), cytoplasmic + 46 tRNA(Lys), cytoplasmic + 46 tRNA(Phe), cytoplasmic + 31 tRNA(Pro), cytoplasmic + 55 tRNA(Ser), cytoplasmic + 47 tRNA(Thr), cytoplasmic + 39 tRNA(Asp), cytoplasmic + KLMA 70456 peptide + 33 s_1583 + 34 s_1591 in the cytoplasm. r_KLMA_70456_peptide_translation, no gene assigned.
- 959 ATP + 1918 H2O + 959 GTP + 35 Val-tRNA(Val) + 53 Ile-tRNA(Ile) + 52 Leu-tRNA(Leu) + 11 Trp-tRNA(Trp) + 8 Met-tRNA(Met) + 11 Cys-tRNA(Cys) + 7 His-tRNA(His) + 17 Tyr-tRNA(Tyr) + 44 Ala-tRNA(Ala) + 14 Asn-tRNA(Asn) + 11 Gln-tRNA(Gln) + 49 Gly-tRNA(Gly) + 24 Lys-tRNA(Lys) + 29 Phe-tRNA(Phe) + 11 Pro-tRNA(Pro) + 34 Ser-tRNA(Ser) + 25 Thr-tRNA(Thr) + 15 Asp-tRNA(Asp) + 16 s_0428 + 13 s_0748 -> 1918 H+ + 959 ADP + 1918 phosphate + 959 GDP + 35 tRNA(Val), cytoplasmic + 53 tRNA(Ile), cytoplasmic + 52 tRNA(Leu), cytoplasmic + 11 tRNA(Trp), cytoplasmic + 8 tRNA(Met), cytoplasmic + 11 tRNA(Cys), cytoplasmic + 7 tRNA(His), cytoplasmic + 17 tRNA(Tyr), cytoplasmic + 44 tRNA(Ala), cytoplasmic + 14 tRNA(Asn), cytoplasmic + 11 tRNA(Gln), cytoplasmic + 49 tRNA(Gly), cytoplasmic + 24 tRNA(Lys), cytoplasmic + 29 tRNA(Phe), cytoplasmic + 11 tRNA(Pro), cytoplasmic + 34 tRNA(Ser), cytoplasmic + 25 tRNA(Thr), cytoplasmic + 15 tRNA(Asp), cytoplasmic + KLMA 70459 peptide + 16 s_1583 + 13 s_1591 in the cytoplasm. r_KLMA_70459_peptide_translation, no gene assigned.
- 1041 ATP + 2082 H2O + 1041 GTP + 39 Val-tRNA(Val) + 33 Ile-tRNA(Ile) + 46 Leu-tRNA(Leu) + 15 Trp-tRNA(Trp) + 19 Met-tRNA(Met) + 13 Cys-tRNA(Cys) + 8 His-tRNA(His) + 24 Tyr-tRNA(Tyr) + 50 Ala-tRNA(Ala) + 25 Asn-tRNA(Asn) + 7 Gln-tRNA(Gln) + 49 Gly-tRNA(Gly) + 15 Lys-tRNA(Lys) + 37 Phe-tRNA(Phe) + 16 Pro-tRNA(Pro) + 45 Ser-tRNA(Ser) + 30 Thr-tRNA(Thr) + 13 Asp-tRNA(Asp) + 17 s_0428 + 19 s_0748 -> 2082 H+ + 1041 ADP + 2082 phosphate + 1041 GDP + 39 tRNA(Val), cytoplasmic + 33 tRNA(Ile), cytoplasmic + 46 tRNA(Leu), cytoplasmic + 15 tRNA(Trp), cytoplasmic + 19 tRNA(Met), cytoplasmic + 13 tRNA(Cys), cytoplasmic + 8 tRNA(His), cytoplasmic + 24 tRNA(Tyr), cytoplasmic + 50 tRNA(Ala), cytoplasmic + 25 tRNA(Asn), cytoplasmic + 7 tRNA(Gln), cytoplasmic + 49 tRNA(Gly), cytoplasmic + 15 tRNA(Lys), cytoplasmic + 37 tRNA(Phe), cytoplasmic + 16 tRNA(Pro), cytoplasmic + 45 tRNA(Ser), cytoplasmic + 30 tRNA(Thr), cytoplasmic + 13 tRNA(Asp), cytoplasmic + KLMA 70462 peptide + 17 s_1583 + 19 s_1591 in the cytoplasm. r_KLMA_70462_peptide_translation, no gene assigned.
- 913 ATP + 1826 H2O + 913 GTP + 44 Val-tRNA(Val) + 27 Ile-tRNA(Ile) + 36 Leu-tRNA(Leu) + 8 Trp-tRNA(Trp) + 16 Met-tRNA(Met) + 9 Cys-tRNA(Cys) + 7 His-tRNA(His) + 17 Tyr-tRNA(Tyr) + 43 Ala-tRNA(Ala) + 24 Asn-tRNA(Asn) + 11 Gln-tRNA(Gln) + 32 Gly-tRNA(Gly) + 23 Lys-tRNA(Lys) + 34 Phe-tRNA(Phe) + 19 Pro-tRNA(Pro) + 34 Ser-tRNA(Ser) + 20 Thr-tRNA(Thr) + 11 Asp-tRNA(Asp) + 20 s_0428 + 21 s_0748 -> 1826 H+ + 913 ADP + 1826 phosphate + 913 GDP + 44 tRNA(Val), cytoplasmic + 27 tRNA(Ile), cytoplasmic + 36 tRNA(Leu), cytoplasmic + 8 tRNA(Trp), cytoplasmic + 16 tRNA(Met), cytoplasmic + 9 tRNA(Cys), cytoplasmic + 7 tRNA(His), cytoplasmic + 17 tRNA(Tyr), cytoplasmic + 43 tRNA(Ala), cytoplasmic + 24 tRNA(Asn), cytoplasmic + 11 tRNA(Gln), cytoplasmic + 32 tRNA(Gly), cytoplasmic + 23 tRNA(Lys), cytoplasmic + 34 tRNA(Phe), cytoplasmic + 19 tRNA(Pro), cytoplasmic + 34 tRNA(Ser), cytoplasmic + 20 tRNA(Thr), cytoplasmic + 11 tRNA(Asp), cytoplasmic + KLMA 80005 peptide + 20 s_1583 + 21 s_1591 in the cytoplasm. r_KLMA_80005_peptide_translation, no gene assigned.
- 1145 ATP + 2290 H2O + 1145 GTP + 42 Val-tRNA(Val) + 59 Ile-tRNA(Ile) + 49 Leu-tRNA(Leu) + 14 Trp-tRNA(Trp) + 17 Met-tRNA(Met) + 10 Cys-tRNA(Cys) + 7 His-tRNA(His) + 19 Tyr-tRNA(Tyr) + 53 Ala-tRNA(Ala) + 25 Asn-tRNA(Asn) + 18 Gln-tRNA(Gln) + 44 Gly-tRNA(Gly) + 23 Lys-tRNA(Lys) + 38 Phe-tRNA(Phe) + 18 Pro-tRNA(Pro) + 53 Ser-tRNA(Ser) + 36 Thr-tRNA(Thr) + 16 Asp-tRNA(Asp) + 12 s_0428 + 19 s_0748 -> 2290 H+ + 1145 ADP + 2290 phosphate + 1145 GDP + 42 tRNA(Val), cytoplasmic + 59 tRNA(Ile), cytoplasmic + 49 tRNA(Leu), cytoplasmic + 14 tRNA(Trp), cytoplasmic + 17 tRNA(Met), cytoplasmic + 10 tRNA(Cys), cytoplasmic + 7 tRNA(His), cytoplasmic + 19 tRNA(Tyr), cytoplasmic + 53 tRNA(Ala), cytoplasmic + 25 tRNA(Asn), cytoplasmic + 18 tRNA(Gln), cytoplasmic + 44 tRNA(Gly), cytoplasmic + 23 tRNA(Lys), cytoplasmic + 38 tRNA(Phe), cytoplasmic + 18 tRNA(Pro), cytoplasmic + 53 tRNA(Ser), cytoplasmic + 36 tRNA(Thr), cytoplasmic + 16 tRNA(Asp), cytoplasmic + KLMA 80006 peptide + 12 s_1583 + 19 s_1591 in the cytoplasm. r_KLMA_80006_peptide_translation, no gene assigned.
- 1135 ATP + 2270 H2O + 1135 GTP + 38 Val-tRNA(Val) + 61 Ile-tRNA(Ile) + 50 Leu-tRNA(Leu) + 13 Trp-tRNA(Trp) + 17 Met-tRNA(Met) + 11 Cys-tRNA(Cys) + 10 His-tRNA(His) + 18 Tyr-tRNA(Tyr) + 54 Ala-tRNA(Ala) + 24 Asn-tRNA(Asn) + 13 Gln-tRNA(Gln) + 44 Gly-tRNA(Gly) + 27 Lys-tRNA(Lys) + 39 Phe-tRNA(Phe) + 21 Pro-tRNA(Pro) + 55 Ser-tRNA(Ser) + 25 Thr-tRNA(Thr) + 15 Asp-tRNA(Asp) + 10 s_0428 + 22 s_0748 -> 2270 H+ + 1135 ADP + 2270 phosphate + 1135 GDP + 38 tRNA(Val), cytoplasmic + 61 tRNA(Ile), cytoplasmic + 50 tRNA(Leu), cytoplasmic + 13 tRNA(Trp), cytoplasmic + 17 tRNA(Met), cytoplasmic + 11 tRNA(Cys), cytoplasmic + 10 tRNA(His), cytoplasmic + 18 tRNA(Tyr), cytoplasmic + 54 tRNA(Ala), cytoplasmic + 24 tRNA(Asn), cytoplasmic + 13 tRNA(Gln), cytoplasmic + 44 tRNA(Gly), cytoplasmic + 27 tRNA(Lys), cytoplasmic + 39 tRNA(Phe), cytoplasmic + 21 tRNA(Pro), cytoplasmic + 55 tRNA(Ser), cytoplasmic + 25 tRNA(Thr), cytoplasmic + 15 tRNA(Asp), cytoplasmic + KLMA 80007 peptide + 10 s_1583 + 22 s_1591 in the cytoplasm. r_KLMA_80007_peptide_translation, no gene assigned.
- 1169 ATP + 2338 H2O + 1169 GTP + 47 Val-tRNA(Val) + 42 Ile-tRNA(Ile) + 54 Leu-tRNA(Leu) + 18 Trp-tRNA(Trp) + 24 Met-tRNA(Met) + 9 Cys-tRNA(Cys) + 12 His-tRNA(His) + 29 Tyr-tRNA(Tyr) + 36 Ala-tRNA(Ala) + 30 Asn-tRNA(Asn) + 17 Gln-tRNA(Gln) + 45 Gly-tRNA(Gly) + 17 Lys-tRNA(Lys) + 37 Phe-tRNA(Phe) + 23 Pro-tRNA(Pro) + 54 Ser-tRNA(Ser) + 28 Thr-tRNA(Thr) + 20 Asp-tRNA(Asp) + 24 s_0428 + 18 s_0748 -> 2338 H+ + 1169 ADP + 2338 phosphate + 1169 GDP + 47 tRNA(Val), cytoplasmic + 42 tRNA(Ile), cytoplasmic + 54 tRNA(Leu), cytoplasmic + 18 tRNA(Trp), cytoplasmic + 24 tRNA(Met), cytoplasmic + 9 tRNA(Cys), cytoplasmic + 12 tRNA(His), cytoplasmic + 29 tRNA(Tyr), cytoplasmic + 36 tRNA(Ala), cytoplasmic + 30 tRNA(Asn), cytoplasmic + 17 tRNA(Gln), cytoplasmic + 45 tRNA(Gly), cytoplasmic + 17 tRNA(Lys), cytoplasmic + 37 tRNA(Phe), cytoplasmic + 23 tRNA(Pro), cytoplasmic + 54 tRNA(Ser), cytoplasmic + 28 tRNA(Thr), cytoplasmic + 20 tRNA(Asp), cytoplasmic + KLMA 80015 peptide + 24 s_1583 + 18 s_1591 in the cytoplasm. r_KLMA_80015_peptide_translation, no gene assigned.
- 2299 ATP + 4598 H2O + 2299 GTP + 77 Val-tRNA(Val) + 63 Ile-tRNA(Ile) + 89 Leu-tRNA(Leu) + 10 Trp-tRNA(Trp) + 25 Met-tRNA(Met) + 19 Cys-tRNA(Cys) + 30 His-tRNA(His) + 39 Tyr-tRNA(Tyr) + 43 Ala-tRNA(Ala) + 63 Asn-tRNA(Asn) + 54 Gln-tRNA(Gln) + 74 Gly-tRNA(Gly) + 73 Lys-tRNA(Lys) + 51 Phe-tRNA(Phe) + 45 Pro-tRNA(Pro) + 124 Ser-tRNA(Ser) + 72 Thr-tRNA(Thr) + 60 Asp-tRNA(Asp) + 74 s_0428 + 64 s_0748 -> 4598 H+ + 2299 ADP + 4598 phosphate + 2299 GDP + 77 tRNA(Val), cytoplasmic + 63 tRNA(Ile), cytoplasmic + 89 tRNA(Leu), cytoplasmic + 10 tRNA(Trp), cytoplasmic + 25 tRNA(Met), cytoplasmic + 19 tRNA(Cys), cytoplasmic + 30 tRNA(His), cytoplasmic + 39 tRNA(Tyr), cytoplasmic + 43 tRNA(Ala), cytoplasmic + 63 tRNA(Asn), cytoplasmic + 54 tRNA(Gln), cytoplasmic + 74 tRNA(Gly), cytoplasmic + 73 tRNA(Lys), cytoplasmic + 51 tRNA(Phe), cytoplasmic + 45 tRNA(Pro), cytoplasmic + 124 tRNA(Ser), cytoplasmic + 72 tRNA(Thr), cytoplasmic + 60 tRNA(Asp), cytoplasmic + KLMA 80017 peptide + 74 s_1583 + 64 s_1591 in the cytoplasm. r_KLMA_80017_peptide_translation, no gene assigned.
- 1855 ATP + 3710 H2O + 1855 GTP + 60 Val-tRNA(Val) + 58 Ile-tRNA(Ile) + 73 Leu-tRNA(Leu) + 10 Trp-tRNA(Trp) + 23 Met-tRNA(Met) + 18 Cys-tRNA(Cys) + 24 His-tRNA(His) + 37 Tyr-tRNA(Tyr) + 30 Ala-tRNA(Ala) + 53 Asn-tRNA(Asn) + 39 Gln-tRNA(Gln) + 57 Gly-tRNA(Gly) + 56 Lys-tRNA(Lys) + 46 Phe-tRNA(Phe) + 32 Pro-tRNA(Pro) + 103 Ser-tRNA(Ser) + 53 Thr-tRNA(Thr) + 50 Asp-tRNA(Asp) + 55 s_0428 + 50 s_0748 -> 3710 H+ + 1855 ADP + 3710 phosphate + 1855 GDP + 60 tRNA(Val), cytoplasmic + 58 tRNA(Ile), cytoplasmic + 73 tRNA(Leu), cytoplasmic + 10 tRNA(Trp), cytoplasmic + 23 tRNA(Met), cytoplasmic + 18 tRNA(Cys), cytoplasmic + 24 tRNA(His), cytoplasmic + 37 tRNA(Tyr), cytoplasmic + 30 tRNA(Ala), cytoplasmic + 53 tRNA(Asn), cytoplasmic + 39 tRNA(Gln), cytoplasmic + 57 tRNA(Gly), cytoplasmic + 56 tRNA(Lys), cytoplasmic + 46 tRNA(Phe), cytoplasmic + 32 tRNA(Pro), cytoplasmic + 103 tRNA(Ser), cytoplasmic + 53 tRNA(Thr), cytoplasmic + 50 tRNA(Asp), cytoplasmic + KLMA 80018 peptide + 55 s_1583 + 50 s_1591 in the cytoplasm. r_KLMA_80018_peptide_translation, no gene assigned.
- 1573 ATP + 3146 H2O + 1573 GTP + 60 Val-tRNA(Val) + 53 Ile-tRNA(Ile) + 74 Leu-tRNA(Leu) + 2 Trp-tRNA(Trp) + 20 Met-tRNA(Met) + 6 Cys-tRNA(Cys) + 17 His-tRNA(His) + 19 Tyr-tRNA(Tyr) + 55 Ala-tRNA(Ala) + 30 Asn-tRNA(Asn) + 27 Gln-tRNA(Gln) + 72 Gly-tRNA(Gly) + 46 Lys-tRNA(Lys) + 39 Phe-tRNA(Phe) + 20 Pro-tRNA(Pro) + 69 Ser-tRNA(Ser) + 49 Thr-tRNA(Thr) + 36 Asp-tRNA(Asp) + 51 s_0428 + 41 s_0748 -> 3146 H+ + 1573 ADP + 3146 phosphate + 1573 GDP + 60 tRNA(Val), cytoplasmic + 53 tRNA(Ile), cytoplasmic + 74 tRNA(Leu), cytoplasmic + 2 tRNA(Trp), cytoplasmic + 20 tRNA(Met), cytoplasmic + 6 tRNA(Cys), cytoplasmic + 17 tRNA(His), cytoplasmic + 19 tRNA(Tyr), cytoplasmic + 55 tRNA(Ala), cytoplasmic + 30 tRNA(Asn), cytoplasmic + 27 tRNA(Gln), cytoplasmic + 72 tRNA(Gly), cytoplasmic + 46 tRNA(Lys), cytoplasmic + 39 tRNA(Phe), cytoplasmic + 20 tRNA(Pro), cytoplasmic + 69 tRNA(Ser), cytoplasmic + 49 tRNA(Thr), cytoplasmic + 36 tRNA(Asp), cytoplasmic + KLMA 80021 peptide + 51 s_1583 + 41 s_1591 in the cytoplasm. r_KLMA_80021_peptide_translation, no gene assigned.
- 1087 ATP + 2174 H2O + 1087 GTP + 40 Val-tRNA(Val) + 25 Ile-tRNA(Ile) + 61 Leu-tRNA(Leu) + 4 Trp-tRNA(Trp) + 8 Met-tRNA(Met) + 8 Cys-tRNA(Cys) + 15 His-tRNA(His) + 19 Tyr-tRNA(Tyr) + 51 Ala-tRNA(Ala) + 21 Asn-tRNA(Asn) + 33 Gln-tRNA(Gln) + 28 Gly-tRNA(Gly) + 30 Lys-tRNA(Lys) + 21 Phe-tRNA(Phe) + 20 Pro-tRNA(Pro) + 49 Ser-tRNA(Ser) + 34 Thr-tRNA(Thr) + 29 Asp-tRNA(Asp) + 14 s_0428 + 33 s_0748 -> 2174 H+ + 1087 ADP + 2174 phosphate + 1087 GDP + 40 tRNA(Val), cytoplasmic + 25 tRNA(Ile), cytoplasmic + 61 tRNA(Leu), cytoplasmic + 4 tRNA(Trp), cytoplasmic + 8 tRNA(Met), cytoplasmic + 8 tRNA(Cys), cytoplasmic + 15 tRNA(His), cytoplasmic + 19 tRNA(Tyr), cytoplasmic + 51 tRNA(Ala), cytoplasmic + 21 tRNA(Asn), cytoplasmic + 33 tRNA(Gln), cytoplasmic + 28 tRNA(Gly), cytoplasmic + 30 tRNA(Lys), cytoplasmic + 21 tRNA(Phe), cytoplasmic + 20 tRNA(Pro), cytoplasmic + 49 tRNA(Ser), cytoplasmic + 34 tRNA(Thr), cytoplasmic + 29 tRNA(Asp), cytoplasmic + KLMA 80026 peptide + 14 s_1583 + 33 s_1591 in the cytoplasm. r_KLMA_80026_peptide_translation, no gene assigned.